Starch and sucrose metabolism in Saccharomyces cerevisiae S288C
Subsystem of Model Exported from COBRA Toolbox (hongzhonglu/yeast_GEM_multi_omics_analysis), a genome-scale metabolic model of Saccharomyces cerevisiae S288C. It holds 7 reactions and 19 genes.

- UDP-D-glucose -> (1->3)-beta-D-glucan + H+ + UDP in the cytoplasm. 1,3-beta-glucan synthase, encoded by (RHO1 [YPR165W] and FKS1 [YLR342W]) or (RHO1 [YPR165W] and GSC2 [YGR032W]) or (RHO1 [YPR165W] and FKS3 [YMR306W]). MetaNetX ID curated (PR #220)
- UDP-D-glucose -> (1->6)-beta-D-glucan + H+ + UDP in the cytoplasm. 1,6-beta-glucan synthase, encoded by SKN1 [YGR143W] or KRE6 [YPR159W].
- D-glucose 6-phosphate + UDP-D-glucose -> alpha,alpha-trehalose 6-phosphate + H+ + UDP in the cytoplasm. alpha,alpha-trehalose-phosphate synthase (UDP-forming), encoded by (TPS1 [YBR126C] and TPS2 [YDR074W] and TSL1 [YML100W]) or (TPS1 [YBR126C] and TPS2 [YDR074W] and TPS3 [YMR261C]). MetaNetX ID curated (PR #220)
- alpha,alpha-trehalose 6-phosphate + H2O -> phosphate + trehalose in the cytoplasm. trehalose-phosphatase, encoded by (TPS1 [YBR126C] and TPS2 [YDR074W] and TSL1 [YML100W]) or (TPS1 [YBR126C] and TPS2 [YDR074W] and TPS3 [YMR261C]).
- (1->3)-beta-D-glucan + H2O -> D-glucose in the cytoplasm. exo-1,3-beta-glucan glucohydrase, encoded by EXG2 [YDR261C] or BGL2 [YGR282C] or EXG1 [YLR300W] or DSE4 [YNR067C] or SPR1 [YOR190W].
- UDP-D-glucose -> glycogen + H+ + UDP in the cytoplasm. glycogen (starch) synthase, encoded by (GSY1 [YFR015C] and GLG2 [YJL137C]) or (GSY1 [YFR015C] and GLG1 [YKR058W]) or (GLG2 [YJL137C] and GSY2 [YLR258W]) or (GLG1 [YKR058W] and GSY2 [YLR258W]). MetaNetX ID curated (PR #220) | model.S(610,399) curated (PR #222)
- H2O + 6-O-alpha-D-glucopyranosyl-D-fructofuranose -> D-fructose + D-glucose in the cytoplasm. alpha-glucosidase, no gene assigned.

Genes: RHO1, FKS1, GSC2, FKS3, SKN1, KRE6, TPS1, TPS2, TSL1, TPS3, EXG2, BGL2, EXG1, DSE4, SPR1, GSY1, GLG2, GLG1, GSY2